# Sulfur cycle - Salmonella enterica subsp. enterica serovar Typhi Ty2
KEGG pathway stt01320
Organism: Salmonella enterica subsp. enterica serovar Typhi Ty2 (Prokaryotes > Bacteria > Enterobacteria > Salmonella)
Projected from a reference pathway through KEGG orthologs, so not all of it need apply to this organism.
Class: Pathway map

[Assimilatory sulfate reduction, sulfate => H2S (module M00176, complete in this genome)]
Step 1: Sulfate => Adenylyl sulfate. ATP + Sulfate <=> Diphosphate + Adenylyl sulfate (R00529, EC 2.7.7.4). Catalysed by sulfate adenylyltransferase subunit 1: cysN (t2835); sulfate adenylyltransferase subunit 2: cysD (t2836).
Step 2: Adenylyl sulfate => 3'-Phosphoadenylyl sulfate. ATP + Adenylyl sulfate <=> ADP + 3'-Phosphoadenylyl sulfate (R00509, EC 2.7.1.25). Catalysed by adenylylsulfate kinase: cysC (t2834).
Step 3: 3'-Phosphoadenylyl sulfate => Sulfite. Thioredoxin + 3'-Phosphoadenylyl sulfate <=> Thioredoxin disulfide + Sulfite + Adenosine 3',5'-bisphosphate (R02021, EC 1.8.4.8). Catalysed by phosphoadenosine phosphosulfate reductase: cysH (t2847).
Step 4: Sulfite => Hydrogen sulfide. Hydrogen sulfide + 3 NADP+ + 3 H2O <=> Sulfite + 3 NADPH + 3 H+ (R00858, EC 1.8.1.2). Catalysed by sulfite reductase (NADPH) flavoprotein alpha-component: cysJ (t2849); sulfite reductase (NADPH) hemoprotein beta-component: cysI (t2848).

[Further reactions]
* Hydrogen sulfide => L-Cysteine. O-Acetyl-L-serine + Hydrogen sulfide <=> L-Cysteine + Acetate (R00897, EC 2.5.1.47). Catalysed by cysteine synthase: cysK (t0427), t2401.
* Links Tetrathionate and Thiosulfate. Tetrathionate + 2 e- <=> 2 Thiosulfate (R10150). Catalysed by tetrathionate reductase subunit A: ttrA (t1251); tetrathionate reductase subunit B: ttrB (t1253); tetrathionate reductase subunit C: ttrC (t1252).

[Modules complete in this genome]
* Cysteine biosynthesis, serine => cysteine (M00021)
* Assimilatory sulfate reduction, sulfate => H2S (M00176)
